Model Exported from COBRA Toolbox (emilpaulitz/PCM): MetaCyc:adenosine nucleotides degradation I
Organism: an organism or community that the file does not name
3 reactions.

- Adenosine 5-monophosphate + H2O, water + H+, proton + 0.447825 prot_standard → Inosine 5-Monophosphate + Ammonia in the chloroplast. AMP aminohydrolase (EC 3.5.4.17, 3.5.4.6), no gene assigned. Evidence and GPR from Uniprot or BRENDA
- H2O, water + H+, proton + Inosine 5-Monophosphate + Nicotinamide adenine dinucleotide + 0.447825 prot_standard → Nicotinamide adenine dinucleotide - reduced + Xanthosine 5'-phosphate in the chloroplast. IMP:NAD+ oxidoreductase (EC 1.1.1.205), no gene assigned. Evidence and GPR from Uniprot or BRENDA
- Nicotinamide adenine dinucleotide - reduced + Xanthosine 5'-phosphate + 0.447825 prot_standard → H2O, water + H+, proton + Inosine 5-Monophosphate + Nicotinamide adenine dinucleotide in the chloroplast. IMP:NAD+ oxidoreductase (reversible) (EC 1.1.1.205), no gene assigned. Evidence and GPR from Uniprot or BRENDA